bsubtilis (hollowjellyfish0405/GEM-Analysis-gapseq-AlphaGEM-Zebrafish): peptidoglycan recycling I
Organism: an organism or community that the file does not name
24 reactions and 9 genes.

1. chitobiose N-acetylglucosaminohydrolase, EC 3.2.1.52, 3.2.1.29, 3.2.1.30
   H2O + Chitobiose -> 2 N-Acetyl-D-glucosamine  (cytosol)
   Genes: sp_P40406_P40406

2. D-Glucosamine 1-phosphate 1,6-phosphomutase, EC 5.4.2.10
   D-Glucosamine1-phosphate <-> D-Glucosamine phosphate  (cytosol)
   Genes: sp_O34824_O34824

3. beta-D-Galactosyl-1,4-beta-D-glucosylceramide N-acetylhexosaminohydrolase, EC 3.2.1.52, 3.2.1.29, 3.2.1.30
   H2O + GA2 -> LacCer + N-Acetyl-D-chondrosamine  (cytosol)
   Genes: sp_P40406_P40406

4. N-Acetylmuramoyl-Ala amidohydrolase, EC 3.5.1.28, 3.4.19.10
   H2O + N-Acetylmuramoyl-Ala <-> L-Alanine + N-Acetyl-D-muramoate  (cytosol)
   Genes: sp_P50864_P50864

5. Trihexosylceramide N-acetylhexosaminohydrolase, EC 3.2.1.52, 3.2.1.29, 3.2.1.30
   H2O + Globoside -> N-Acetyl-D-chondrosamine + Trihexosylceramide  (cytosol)
   Genes: sp_P40406_P40406

6. N-Acetyl-D-galactosamine 6-phosphate amidohydrolase, EC 3.5.1.25, 3.5.1.80
   H2O + N-Acetyl-D-galactosamine 6-phosphate <-> Acetate + D-Galactosamine 6-phosphate  (cytosol)
   Genes: sp_O34450_O34450

7. Acetyl-CoA:D-glucosamine-1-phosphate N-acetyltransferase, EC 2.3.1.157
   Acetyl-CoA + D-Glucosamine1-phosphate -> H+ + CoA + N-Acetyl-D-glucosamine1-phosphate  (cytosol)
   Genes: sp_P14192_P14192

8. UTP:N-acetyl-alpha-D-glucosamine-1-phosphate uridylyltransferase, EC 2.7.7.23
   UTP + N-Acetyl-D-glucosamine1-phosphate <-> PPi + UDP-N-acetylglucosamine  (cytosol)
   Genes: sp_P14192_P14192

9. Phosphoenolpyruvate:UDP-N-acetyl-D-glucosamine 1-carboxyvinyl-transferase, EC 2.5.1.7
   Phosphoenolpyruvate + UDP-N-acetylglucosamine -> Phosphate + UDP-N-acetylglucosamine enolpyruvate  (cytosol)
   Genes: sp_P19670_P19670 or sp_P70965_P70965

10. UDP-N-acetylmuramate:NADP+ oxidoreductase, EC 1.3.1.98, 1.1.1.158
   H+ + NADH + UDP-N-acetylglucosamine enolpyruvate -> NAD + UDP-MurNAc  (cytosol)
   Genes: sp_P18579_P18579

11. UDP-N-acetylmuramate:NADP+ oxidoreductase, EC 1.3.1.98, 1.1.1.158
   H+ + NADPH + UDP-N-acetylglucosamine enolpyruvate -> NADP + UDP-MurNAc  (cytosol)
   Genes: sp_P18579_P18579

12. N-Acetyl-D-galactosaminyl-(N-acetylneuraminyl)-D-galactosyl-D- glucosylceramide N-acetylhexosaminohydrolase, EC 3.2.1.52, 3.2.1.29, 3.2.1.30
   H2O + GM2 -> N-Acetyl-D-chondrosamine + GM3  (cytosol)
   Genes: sp_P40406_P40406

13. N-acetylmuramate 6-phosphate hydro-lyase (N-acetyl-D-glucosamine 6-phosphate forming), EC 4.2.1.126
   H2O + MurNAc 6-phosphate -> H+ + D-Lactate + N-Acetyl-D-glucosamine 6-phosphate  (cytosol)
   Genes: sp_Q45582_Q45582

14. N-Acetyl-D-glucosamine-6-phosphate amidohydrolase, EC 3.5.1.25, 3.5.1.80
   H2O + N-Acetyl-D-glucosamine 6-phosphate -> Acetate + D-Glucosamine phosphate  (cytosol)
   Genes: sp_O34450_O34450

15. murein L,D-carboxypeptidase (murein5px4p) (periplasm), EC 3.4.17.13
   H2O + two disacharide linked murein units, pentapeptide crosslinked tetrapeptide (A2pm->D-ala) (middle of chain) <-> Ala-Ala + two disacharide linked murein units, tripeptide crosslinked tetrapeptide (A2pm->D-ala) (middle of chain)  (cytosol)

16. murein L,D-carboxypeptidase (murein5p5p) (periplasm), EC 3.4.17.13
   H2O + two linked disacharide pentapeptide murein units (uncrosslinked, middle of chain) <-> Ala-Ala + two linked disacharide pentapeptide and tripeptide murein units (uncrosslinked, middle of chain)  (cytosol)

17. murein L,D-carboxypeptidase (murein4p4p) (periplasm), EC 3.4.17.13
   H2O + two linked disacharide tetrapeptide murein units (uncrosslinked, middle of chain) <-> D-Alanine + two linked disacharide tetrapeptide and tripeptide murein units (uncrosslinked, middle of chain)  (cytosol)

18. murein L,D-carboxypeptidase (murein4p3p) (periplasm), EC 3.4.17.13
   H2O + two linked disacharide tetrapeptide and tripeptide murein units (uncrosslinked, middle of chain) <-> D-Alanine + two linked disacharide tripeptide murein units (uncrosslinked, middle of chain)  (cytosol)

19. murein L,D-carboxypeptidase (murein5px3p) (periplasm), EC 3.4.17.13
   H2O + two disacharide linked murein units, pentapeptide corsslinked tripeptide (A2pm->A2pm) (middle of chain) -> Ala-Ala + two disacharide linked murein units, tripeptide crosslinked tripeptide (A2pm->A2pm) (middle of chain)  (cytosol)

20. chitobiose N-acetylglucosaminohydrolase, EC 3.2.1.52, 3.2.1.29, 3.2.1.30
   H2O + Chitobiose -> 2 N-Acetyl-beta-D-glucosamine  (cytosol)
   Genes: sp_P40406_P40406

21. beta-D-Galactosyl-1,4-beta-D-glucosylceramide N-acetylhexosaminohydrolase, EC 3.2.1.52, 3.2.1.29, 3.2.1.30
   H2O + GA2 -> LacCer + N-Acetyl-beta-D-galactosamine  (cytosol)
   Genes: sp_P40406_P40406

22. Trihexosylceramide N-acetylhexosaminohydrolase, EC 3.2.1.52, 3.2.1.29, 3.2.1.30
   H2O + Globoside -> Trihexosylceramide + N-Acetyl-beta-D-galactosamine  (cytosol)
   Genes: sp_P40406_P40406

23. N-Acetyl-D-galactosaminyl-(N-acetylneuraminyl)-D-galactosyl-D- glucosylceramide N-acetylhexosaminohydrolase, EC 3.2.1.52, 3.2.1.29, 3.2.1.30
   H2O + GM2 -> GM3 + N-Acetyl-beta-D-galactosamine  (cytosol)
   Genes: sp_P40406_P40406

24. N-acetylmuramate 6-phosphate hydro-lyase (N-acetyl-D-glucosamine 6-phosphate forming), EC 4.2.1.126
   H2O + 2-acetamido-3-O-[(1R)-1-carboxylatoethyl]-2-deoxy-6-O-phosphonato-beta-D-glucopyranose -> D-Lactate + N-Acetyl-D-glucosamine 6-phosphate  (cytosol)
   Genes: sp_Q45582_Q45582